One subsystem of iJNP4SB_ME_simplified (SBGlab/PET2PHA), a genome-scale metabolic model of Pseudomonas putida KT2440: 5 reactions and 5 genes.
The model file names no subsystems; reactions are grouped by the subsystem or pathway that their identifiers have in BiGG, VMH, KEGG or MetaCyc, so a group may be only a fragment of its pathway.

- H2O + 5 6 dihydrouracil => H + N Carbamoyl beta alanine in the cytosol. dihydropyrimidinase 5 6 dihydrouracil (EC 3.5.2.2), encoded by PP_4036.
- H2O + 2 H + N Carbamoyl beta alanine => Ammonium + CO2 + beta_Alanine in the cytosol. b ureidopropionase (EC 3.5.1.6), encoded by PP_0614 or PP_4034.
- H2O + 5 6 Dihydrothymine => H + 3_Ureidoisobutyrate in the cytosol. dihydropyrimidinase dihydrothymine (EC 3.5.2.2), encoded by PP_4036.
- Nicotinamide adenine dinucleotide phosphate + 5 6 dihydrouracil <=> H + Nicotinamide adenine dinucleotide phosphate reduced + Uracil in the cytosol. dihydrouracil dehydrogenase NADP (EC 1.3.1.2), encoded by PP_4038 and PP_4037.
- Nicotinamide adenine dinucleotide phosphate + 5 6 Dihydrothymine <=> H + Nicotinamide adenine dinucleotide phosphate reduced + Thymine in the cytosol. dihydrothymin dehydrogenase NADP (EC 1.3.1.2), encoded by PP_4038 and PP_4037.

Subsystem: Pyrimidine catabolism